91891.57 (emmamglass/PATHGENN): Pyruvate metabolism
Organism: Legionella pneumophila subsp. pneumophila
9 reactions and 18 genes.
The model file names no subsystems; reactions are grouped by the subsystem or pathway that their identifiers have in BiGG, VMH, KEGG or MetaCyc, so a group may be only a fragment of its pathway.
The model names genes by KEGG entries, such as stb:SGPB_0203. These are probably homologs, not this organism's own genes.

1. (R)-S-Lactoylglutathione methylglyoxal-lyase (isomerizing), EC 4.4.1.5
   (R)-S-Lactoylglutathione <=> GSH + 2-Oxopropanal  (cytosol)
   Genes: stb:SGPB_0203 or lph:LPV_2155 or nct:NMSP_0817 or ncl:C5F47_04600

2. Glyoxalase Ii, EC 3.1.2.6
   H2O + (R)-S-Lactoylglutathione <=> D-Lactate + GSH + H+  (cytosol)
   Genes: roc:HF520_14930 or lph:LPV_1408 or lcj:NCTC11976_01769 or paef:R50345_12285

3. 'malic' enzyme, EC 1.1.1.38, 1.1.1.39
   L-Malate + NAD <=> NADH + CO2 + Pyruvate  (cytosol)
   Genes: lpp:lpp1243 or lph:LPV_3358 or lpn:lpg0651

4. NTP:pyruvate O2-phosphotransferase, EC 2.7.1.40
   NTP + Pyruvate <=> NDP + Phosphoenolpyruvate + H+  (cytosol)
   Genes: lpp:lpp0151

5. Phosphoenolpyruvate Carboxylase, EC 4.1.1.31
   H2O + CO2 + Phosphoenolpyruvate <=> Phosphate + Oxaloacetate + H+  (cytosol)
   Genes: lpp:lpp1572

6. ATP:pyruvate, water phosphotransferase, EC 2.7.9.2
   H2O + ATP + Pyruvate => Phosphate + AMP + Phosphoenolpyruvate + 3 H+  (cytosol)
   Genes: lpn:lpg0805

7. Acylphosphatase, EC 3.6.1.7
   H2O + Acetylphosphate => Phosphate + Acetate + H+  (cytosol)
   Genes: lpp:lpp1853 or pecq:AD017_30410

8. ATP:acetate adenylyltransferase, EC 6.2.1.1
   ATP + Acetate => Acetyl adenylate + PPi  (cytosol)
   Genes: lpp:lpp0141 or lok:Loa_02491

9. Acetyl Adenylate:Coa Acetyltransferase, EC 6.2.1.1
   CoA + Acetyl adenylate <=> AMP + Acetyl-CoA + H+  (cytosol)
   Genes: lpp:lpp0141 or lok:Loa_02491

Genes: stb:SGPB_0203, lph:LPV_2155, nct:NMSP_0817, ncl:C5F47_04600, roc:HF520_14930, lph:LPV_1408, lcj:NCTC11976_01769, paef:R50345_12285, lpp:lpp1243, lph:LPV_3358, lpn:lpg0651, lpp:lpp0151, lpn:lpg0805, lpp:lpp0141, lok:Loa_02491, lpp:lpp1572, lpp:lpp1853, pecq:AD017_30410